Homologous recombination - Streptococcus pneumoniae D39 (virulent serotype 2)
KEGG pathway spd03440
Organism: Streptococcus pneumoniae D39 (virulent serotype 2) (Prokaryotes > Bacteria > Bacilli > Streptococcus)
Projected from a reference pathway through KEGG orthologs, so not all of it need apply to this organism.
Class: Genetic Information Processing > Replication and repair

Homologous recombination (HR) is essential for the accurate repair of DNA double-strand breaks (DSBs), potentially lethal lesions. HR takes place in the late S-G2 phase of the cell cycle and involves the generation of a single-stranded region of DNA, followed by strand invasion, formation of a Holliday junction, DNA synthesis using the intact strand as a template, branch migration and resolution. It is investigated that RecA/Rad51 family proteins play a central role. The breast cancer susceptibility protein Brca2 and the RecQ helicase BLM (Bloom syndrome mutated) are tumor suppressors that maintain genome integrity, at least in part, through HR.

Genes:
- recJ (SPD_0532): single-stranded-DNA-specific exonuclease RecJ [K07462; EC 3.1.-.-]
- SPD_1711: single-strand binding protein family protein [K03111]
- ssb (SPD_1369): single-strand binding protein [K03111]
- recF (SPD_2054): recF protein [K03629]
- recO (SPD_0042): DNA repair protein RecO [K03584]
- recR (SPD_1485): recombination protein RecR [K06187]
- recA (SPD_1739): recA protein [K03553]
- SPD_0038: DNA polymerase I [K02335; EC 2.7.7.7]
- ruvA (SPD_0170): Holliday junction DNA helicase RuvA [K03550]
- ruvB (SPD_0241): Holliday junction DNA helicase RuvB [K03551; EC 5.6.2.4]
- recG (SPD_1507): ATP-dependent DNA helicase RecG [K03655; EC 5.6.2.4]
- SPD_0366: helicase, RecD/TraA family protein [K03581; EC 3.1.11.5]
- dnaE (SPD_0788): DNA polymerase III, alpha subunit [K02337; EC 2.7.7.7]
- polC (SPD_0254): DNA polymerase III, alpha subunit, Gram-positive type [K03763; EC 2.7.7.7]
- dnaN (SPD_0002): DNA polymerase III, beta subunit [K02338; EC 2.7.7.7]
- dnaX (SPD_0760): DNA polymerase III, gamma and tau subunits [K02343; EC 2.7.7.7]
- holA (SPD_0666): DNA polymerase III, delta subunit [K02340; EC 2.7.7.7]
- holB (SPD_0826): DNA polymerase III, delta prime subunit [K02341; EC 2.7.7.7]
- SPD_0879: exonuclease [K02342; EC 2.7.7.7]
- priA (SPD_1546): primosomal protein N' [K04066; EC 5.6.2.4]
